Valine, leucine, and isoleucine metabolism in Escherichia coli O157 (genome 1045010.15)
Subsystem of BiGGr 1045010_15, a genome-scale metabolic model of Escherichia coli O157 (genome 1045010.15). It holds 16 reactions and 16 genes.
The model file names no subsystems; reactions are grouped by the subsystem or pathway that their identifiers have in BiGG, VMH, KEGG or MetaCyc, so a group may be only a fragment of its pathway.

- (2R,3S)-3-isopropylmalate(2-) + NAD(1-) => (2S)-2-isopropyl-3-oxosuccinate(2-) + hydron + NADH(2-) in the cytosol. 3-isopropylmalate dehydrogenase (EC 1.1.1.85), encoded by PEGABIJF_04652 or PEGABIJF_02435.
- (2S)-2-isopropyl-3-oxosuccinate(2-) + hydron => 4-methyl-2-oxopentanoate + carbon dioxide in the cytosol. 2-Oxo-4-methyl-3-carboxypentanoate decarboxylation (EC 1.1.1.85), spontaneous (no gene).
- 4-methyl-2-oxopentanoate + L-glutamate(1-) => 2-oxoglutarate(2-) + L-leucine zwitterion in the cytosol. leucine transaminase (irreversible) (EC 2.6.1.42, 2.6.1.6, 2.6.1.67), encoded by PEGABIJF_05387 or PEGABIJF_05061.
- 2-oxoglutarate(2-) + L-isoleucine zwitterion <=> (S)-3-methyl-2-oxovalerate + L-glutamate(1-) in the cytosol. isoleucine transaminase (EC 2.6.1.42), encoded by PEGABIJF_05387.
- 2-oxoglutarate(2-) + L-valine zwitterion <=> 3-methyl-2-oxobutanoate + L-glutamate(1-) in the cytosol. valine transaminase (EC 2.6.1.42, 2.6.1.6), encoded by PEGABIJF_05387.
- 3-methyl-2-oxobutanoate + acetyl-CoA(4-) + water => (2S)-2-isopropylmalate(2-) + coenzyme A(4-) + hydron in the cytosol. 2-isopropylmalate synthase (EC 2.3.3.13), encoded by PEGABIJF_04651.
- 2-isopropylmaleate(2-) + water <=> (2S)-2-isopropylmalate(2-) in the cytosol. 2-isopropylmalate hydratase (EC 4.2.1.33), encoded by PEGABIJF_04654 and PEGABIJF_04653.
- 2-oxobutanoate + hydron + pyruvate => (S)-2-acetyl-2-hydroxybutanoate + carbon dioxide in the cytosol. 2-aceto-2-hydroxybutanoate synthase (EC 2.2.1.6), encoded by (PEGABIJF_00070 and PEGABIJF_00069) or (PEGABIJF_04649 and PEGABIJF_04648).
- (S)-2-acetyl-2-hydroxybutanoate + hydron + NADPH(4-) <=> (2R,3R)-2,3-dihydroxy-3-methylpentanoate + NADP(3-) in the cytosol. ketol-acid reductoisomerase (2-Acetolactate) (EC 1.1.1.86), encoded by PEGABIJF_05383.
- (2R,3R)-2,3-dihydroxy-3-methylpentanoate => (S)-3-methyl-2-oxovalerate + water in the cytosol. Dihydroxy-acid dehydratase (2,3-dihydroxy-3-methylpentanoate) (EC 4.2.1.9), encoded by PEGABIJF_05386.
- (R)-2,3-dihydroxy-3-methylbutanoate + NADP(3-) <=> (2S)-2-hydroxy-2-methyl-3-oxobutanoate + hydron + NADPH(4-) in the cytosol. ketol-acid reductoisomerase (2,3-dihydroxy-3-methylbutanoate) (EC 1.1.1.383, 1.1.1.86), encoded by PEGABIJF_05383.
- hydron + 2 pyruvate => (2S)-2-hydroxy-2-methyl-3-oxobutanoate + carbon dioxide in the cytosol. acetolactate synthase (EC 2.2.1.6), encoded by (PEGABIJF_04649 and PEGABIJF_04648) or (PEGABIJF_00070 and PEGABIJF_00069).
- 3-methyl-2-oxobutanoate + L-alanine <=> pyruvate + L-valine zwitterion in the cytosol. Valine-pyruvate aminotransferase (EC 2.6.1.66), encoded by PEGABIJF_00263.
- (R)-2,3-dihydroxy-3-methylbutanoate => 3-methyl-2-oxobutanoate + water in the cytosol. dihydroxy-acid dehydratase (2,3-dihydroxy-3-methylbutanoate) (EC 4.2.1.9), encoded by PEGABIJF_05386.
- (2R,3S)-3-isopropylmalate(2-) <=> 2-isopropylmaleate(2-) + water in the cytosol. 3-isopropylmalate dehydratase (EC 4.2.1.33), encoded by PEGABIJF_04654 and PEGABIJF_04653.
- L-threonine zwitterion => 2-oxobutanoate + ammonium in the cytosol. L-threonine deaminase (EC 4.3.1.19), encoded by PEGABIJF_05385 or PEGABIJF_00748.